A KEGG organism pathway
Organism: Bacillus sp. X1(2014) (Prokaryotes > Bacteria > Bacilli > Bacillus)
Projected from a reference pathway through KEGG orthologs, so not all of it need apply to this organism.

Reaction sequence 1 (genes listed for only part of it)
Step 1: L-Tryptophan => L-Formylkynurenine. L-Tryptophan + Oxygen <=> L-Formylkynurenine (R00678, EC 1.13.11.11). Catalysed by tryptophan 2,3-dioxygenase: HW35_12985.
Step 2: L-Formylkynurenine => L-Kynurenine. L-Formylkynurenine + H2O <=> Formate + L-Kynurenine (R01959, EC 3.5.1.9). Catalysed by arylformamidase: HW35_12980.
Step 3: L-Kynurenine => 3-Hydroxy-L-kynurenine. Reaction R01960. No gene is listed for this step.
Step 4: 3-Hydroxy-L-kynurenine => 3-Hydroxyanthranilate. 3-Hydroxy-L-kynurenine + H2O <=> 3-Hydroxyanthranilate + L-Alanine (R02668, EC 3.7.1.3). Catalysed by kynureninase: HW35_12680.
Step 5: 3-Hydroxyanthranilate => 2-Amino-3-carboxymuconate semialdehyde. 3-Hydroxyanthranilate + Oxygen <=> 2-Amino-3-carboxymuconate semialdehyde (R02665, EC 1.13.11.6). Catalysed by 3-hydroxyanthranilate 3,4-dioxygenase: HW35_13020.
Step 6: 2-Amino-3-carboxymuconate semialdehyde => 2-Aminomuconate semialdehyde. 2-Amino-3-carboxymuconate semialdehyde <=> 2-Aminomuconate semialdehyde + CO2 (R04323, EC 4.1.1.45). Catalysed by aminocarboxymuconate-semialdehyde decarboxylase: HW35_13025.
Step 7: 2-Aminomuconate semialdehyde => 2-Aminomuconate. 2-Aminomuconate semialdehyde + NAD+ + H2O <=> 2-Aminomuconate + H+ + NADH (R03889, EC 1.2.1.32). Catalysed by aminomuconate-semialdehyde/2-hydroxymuconate-6-semialdehyde dehydrogenase: HW35_13035.

Further reactions
* Anthranilate => 3-Hydroxyanthranilate. Anthranilate + FADH2 + Oxygen <=> 3-Hydroxyanthranilate + FAD + H2O (R09517, EC 1.14.14.8). Catalysed by anthranilate 3-monooxygenase (FAD) / 4-hydroxyphenylacetate 3-monooxygenase: HW35_13010; FAD reductase [NAD(P)H]: HW35_13015.
* 3-Hydroxyanthranilate => Cinnavalininate. 2 3-Hydroxyanthranilate + 4 Oxygen <=> Cinnavalininate + 2 Superoxide + 2 Hydrogen peroxide + 2 H+ (R02670, EC 1.11.1.21). Catalysed by catalase-peroxidase: HW35_17305.
* L-Formylkynurenine => Formylanthranilate. L-Formylkynurenine + H2O <=> Formylanthranilate + L-Alanine (R03936, EC 3.7.1.3). Catalysed by kynureninase: HW35_12680.
* Formylanthranilate => Anthranilate. Formylanthranilate + H2O <=> Formate + Anthranilate (R00988, EC 3.5.1.9). Catalysed by arylformamidase: HW35_12980.
* L-Kynurenine => Anthranilate. L-Kynurenine + H2O <=> Anthranilate + L-Alanine (R00987, EC 3.7.1.3). Catalysed by kynureninase: HW35_12680.
* 2-Oxoadipate => Glutaryl-CoA. 2-Oxoadipate + CoA + NAD+ <=> Glutaryl-CoA + CO2 + NADH + H+ (R01933, EC 1.2.1.-). Catalysed by dihydrolipoyl dehydrogenase: HW35_15945, HW35_03895.
* Acetoacetyl-CoA => Acetyl-CoA. 2 Acetyl-CoA <=> CoA + Acetoacetyl-CoA (R00238, EC 2.3.1.9). Catalysed by acetyl-CoA C-acetyltransferase: HW35_09285, HW35_09730.
* 5-Hydroxy-N-formylkynurenine => 5-Hydroxykynurenine. 5-Hydroxy-N-formylkynurenine + H2O <=> 5-Hydroxykynurenine + Formate (R04911, EC 3.5.1.9). Catalysed by arylformamidase: HW35_12980.

Name of this pathway: Tryptophan metabolism - Bacillus sp. X1(2014)
KEGG pathway gst00380
Class: Metabolism > Amino acid metabolism
